lipid IVA biosynthesis (P. putida) in an organism or community that the file does not name
Subsystem of A_muciniphila_BAA835 (cumbof/muODE), a genome-scale metabolic model of an organism or community that the file does not name. It holds 6 reactions and 5 genes.

reaction | equation | compartment | EC | gene rule | PMID
rxn06729_c0: (R)-3-Hydroxytetradecanoly-[acyl-carrier-protein]:UDP-N-acetyl-glucosamine 3-O-(3-hydroxytetradecanoyl)transferase | UDP-N-acetylglucosamine + HMA → UDP-3-O-(beta-hydroxymyristoyl)-N-acetylglucosamine + ACP | cytosol | 2.3.1.129 | NC_010655_1_181 | -
rxn03146_c0: UDP-3-O-[(3R)-3-hydroxymyristoyl]-N-acetylglucosamine amidohydrolase | H2O + UDP-3-O-(beta-hydroxymyristoyl)-N-acetylglucosamine ⇌ Acetate + UDP-3-O-(beta-hydroxymyristoyl)-D-glucosamine | cytosol | 3.5.1.108 | NC_010655_1_1928 | -
rxn06723_c0: (3R)-3-hydroxymyristoyl-[acyl-carrier protein]:UDP-3-O-[(3R)-3-hydroxymyristoyl]-alpha-D-glucosamine N-acetyltransferase | UDP-3-O-(beta-hydroxymyristoyl)-D-glucosamine + HMA → H+ + UDP-2,3-bis(3-hydroxytetradecanoyl)glucosamine + ACP | cytosol | 2.3.1.191 | NC_010655_1_408 | -
rxn03130_c0: UDP-2,3-bis[(3R)-3-hydroxymyristoyl]-alpha-D-glucosamine 2,3-bis[(3R)-3-hydroxymyristoyl]-beta-D-glucosaminyl 1-phosphate phosphohydrolase | H2O + UDP-2,3-bis(3-hydroxytetradecanoyl)glucosamine → 2 H+ + UMP + Lipid X | cytosol | 3.6.1.54 | - | -
rxn03159_c0: UDP-2,3-bis(3-hydroxytetradecanoyl)glucosamine:2,3-bis-(3-hydroxytetradecanoyl)-alpha-D-glucosaminyl-1-phosphate 2,3-bis(3-hydroxytetradecanoyl)-glucosaminyltransferase | UDP-2,3-bis(3-hydroxytetradecanoyl)glucosamine + Lipid X ⇌ UDP + Lipid A disaccharide | cytosol | 2.4.1.182 | NC_010655_1_2062 | -
rxn03181_c0: ATP:2,3,2',3'-tetrakis(3-hydroxytetradecanoyl)-D-glucosaminyl-beta-D-1,6-glucosaminyl-alpha-phosphate 4-O'-phosphotransferase | ATP + Lipid A disaccharide → H+ + ADP + Lipid IV(A) | cytosol | 2.7.1.130 | NC_010655_1_580 | -

Genes: NC_010655_1_1928, NC_010655_1_2062, NC_010655_1_580, NC_010655_1_408, NC_010655_1_181